One subsystem of Model Exported from COBRA Toolbox (emilpaulitz/PCM), a genome-scale metabolic model of an organism or community that the file does not name: 3 reactions and 1 gene.

- NADP+ + 5,6-Dihydrouracil ⇌ NADPH + H+, proton + Uracil in the chloroplast. 5,6-Dihydrouracil:NADP+ oxidoreductase (EC 1.3.1.2), encoded by At3g17810.
- H2O, water + H+, proton + 3-Ureidopropionate → CO2, carbon dioxide + Ammonia + beta-Alanine in the chloroplast. 3-ureidopropanoate amidohydrolase (EC 3.5.1.6), no gene assigned. Evidence and GPR from Uniprot or BRENDA
- H2O, water + 5,6-Dihydrouracil ⇌ 3-Ureidopropionate in the chloroplast. 5,6-dihydrouracil amidohydrolase (EC 3.5.2.2), no gene assigned. Evidence and GPR from Uniprot or BRENDA

Subsystem: MetaCyc:uracil degradation I (reductive)